# Biosynthesis of nucleotide sugars - Photorhabdus laumondii subsp. laumondii TTO1
KEGG pathway plu01250
Organism: Photorhabdus laumondii subsp. laumondii TTO1 (Prokaryotes > Bacteria > Enterobacteria > Photorhabdus)
The steps and any description are KEGG's general ones. This genome's genes are matched to them by orthology.
Class: Pathway map

## UDP-MurNAc biosynthesis, Fru-6P => UDP-MurNAc (module M00995, complete in this genome)
Step 1: D-Fructose 6-phosphate => D-Glucosamine 6-phosphate. L-Glutamine + D-Fructose 6-phosphate <=> L-Glutamate + D-Glucosamine 6-phosphate (R00768, EC 2.6.1.16). Catalysed by glutamine---fructose-6-phosphate transaminase (isomerizing): glmS (plu0037).
Step 2: D-Glucosamine 6-phosphate => alpha-D-Glucosamine 1-phosphate. alpha-D-Glucosamine 1-phosphate <=> D-Glucosamine 6-phosphate (R02060, EC 5.4.2.10). Catalysed by phosphoglucosamine mutase: mrsA (plu4533).
Step 3: alpha-D-Glucosamine 1-phosphate => N-Acetyl-alpha-D-glucosamine 1-phosphate. Acetyl-CoA + alpha-D-Glucosamine 1-phosphate <=> CoA + N-Acetyl-alpha-D-glucosamine 1-phosphate (R05332, EC 2.3.1.157). Catalysed by bifunctional UDP-N-acetylglucosamine pyrophosphorylase / glucosamine-1-phosphate N-acetyltransferase: glmU (plu0038).
Step 4: N-Acetyl-alpha-D-glucosamine 1-phosphate => UDP-N-acetyl-alpha-D-glucosamine. UTP + N-Acetyl-alpha-D-glucosamine 1-phosphate <=> Diphosphate + UDP-N-acetyl-alpha-D-glucosamine (R00416, EC 2.7.7.23). Catalysed by bifunctional UDP-N-acetylglucosamine pyrophosphorylase / glucosamine-1-phosphate N-acetyltransferase: glmU.
Step 5: UDP-N-acetyl-alpha-D-glucosamine => UDP-N-acetyl-3-(1-carboxyvinyl)-D-glucosamine. Phosphoenolpyruvate + UDP-N-acetyl-alpha-D-glucosamine <=> UDP-N-acetyl-3-(1-carboxyvinyl)-D-glucosamine + Orthophosphate (R00660, EC 2.5.1.7). Catalysed by UDP-N-acetylglucosamine 1-carboxyvinyltransferase: murA (plu4028).
Step 6: UDP-N-acetyl-3-(1-carboxyvinyl)-D-glucosamine => UDP-N-acetylmuramate. UDP-N-acetylmuramate + NAD+ <=> UDP-N-acetyl-3-(1-carboxyvinyl)-D-glucosamine + NADH + H+ (R03191, EC 1.3.1.98). Catalysed by UDP-N-acetylmuramate dehydrogenase: murB (plu4733). Alternatively: UDP-N-acetylmuramate + NADP+ <=> UDP-N-acetyl-3-(1-carboxyvinyl)-D-glucosamine + NADPH + H+ (R03192, EC 1.3.1.98). Catalysed by UDP-N-acetylmuramate dehydrogenase: murB.

## ADP-LDmanHep biosynthesis, sedoheptulose-7P => ADP-LDmanHep (module M00064, complete in this genome)
Step 1: Sedoheptulose 7-phosphate <=> D-glycero-beta-D-manno-Heptose 7-phosphate (R05645, EC 5.3.1.28). Catalysed by D-sedoheptulose 7-phosphate isomerase: lcpA (plu1193), wblX (plu4823).
Step 2: D-glycero-beta-D-manno-Heptose 7-phosphate => D-glycero-beta-D-manno-Heptose 1,7-bisphosphate. ATP + D-glycero-beta-D-manno-Heptose 7-phosphate <=> ADP + D-glycero-beta-D-manno-Heptose 1,7-bisphosphate (R05646, EC 2.7.1.167). Catalysed by D-beta-D-heptose 7-phosphate kinase / D-beta-D-heptose 1-phosphate adenosyltransferase: rfaE (plu3968).
Step 3: D-glycero-beta-D-manno-Heptose 1,7-bisphosphate => D-glycero-beta-D-manno-Heptose 1-phosphate. D-glycero-beta-D-manno-Heptose 1,7-bisphosphate + H2O <=> D-glycero-beta-D-manno-Heptose 1-phosphate + Orthophosphate (R05647, EC 3.1.3.82). Catalysed by D-glycero-D-manno-heptose 1,7-bisphosphate phosphatase: unnamed protein product (plu0698), wblZ (plu4825).
Step 4: D-glycero-beta-D-manno-Heptose 1-phosphate => ADP-D-glycero-beta-D-manno-heptose. ATP + D-glycero-beta-D-manno-Heptose 1-phosphate <=> Diphosphate + ADP-D-glycero-beta-D-manno-heptose (R05644, EC 2.7.7.70). Catalysed by D-beta-D-heptose 7-phosphate kinase / D-beta-D-heptose 1-phosphate adenosyltransferase: rfaE.
Step 5: ADP-D-glycero-beta-D-manno-heptose <=> ADP-L-glycero-beta-D-manno-heptose (R05176, EC 5.1.3.20). Catalysed by ADP-L-glycero-D-manno-heptose 6-epimerase: rfaD (plu4847).

## UDP-ManNAc3NAcA biosynthesis, UDP-GlcNAc => UDP-ManNAc3NAcA (module M01035, complete in this genome)
Step 1: UDP-N-acetyl-alpha-D-glucosamine => UDP-N-acetyl-2-amino-2-deoxy-D-glucuronate. UDP-N-acetyl-alpha-D-glucosamine + 2 NAD+ + H2O <=> UDP-N-acetyl-2-amino-2-deoxy-D-glucuronate + 2 NADH + 2 H+ (R00421, EC 1.1.1.136). Catalysed by UDP-N-acetyl-D-glucosamine dehydrogenase: wblA (plu4796).
Step 2: UDP-N-acetyl-2-amino-2-deoxy-D-glucuronate => UDP-2-acetamido-2-deoxy-alpha-D-ribo-hex-3-uluronate. UDP-N-acetyl-2-amino-2-deoxy-D-glucuronate + NAD+ <=> UDP-2-acetamido-2-deoxy-alpha-D-ribo-hex-3-uluronate + NADH + H+ (R10140, EC 1.1.1.335). Catalysed by UDP-N-acetyl-2-amino-2-deoxyglucuronate dehydrogenase: wblB (plu4797).
Step 3: UDP-2-acetamido-2-deoxy-alpha-D-ribo-hex-3-uluronate => UDP-2-acetamido-3-amino-2,3-dideoxy-alpha-D-glucuronate. UDP-2-acetamido-2-deoxy-alpha-D-ribo-hex-3-uluronate + L-Glutamate <=> UDP-2-acetamido-3-amino-2,3-dideoxy-alpha-D-glucuronate + 2-Oxoglutarate (R10141, EC 2.6.1.98). Catalysed by UDP-2-acetamido-2-deoxy-ribo-hexuluronate aminotransferase: wblD (plu4799).
Step 4: UDP-2-acetamido-3-amino-2,3-dideoxy-alpha-D-glucuronate => UDP-2,3-diacetamido-2,3-dideoxy-alpha-D-glucuronate. Acetyl-CoA + UDP-2-acetamido-3-amino-2,3-dideoxy-alpha-D-glucuronate <=> CoA + UDP-2,3-diacetamido-2,3-dideoxy-alpha-D-glucuronate (R10100, EC 2.3.1.201). Catalysed by UDP-2-acetamido-3-amino-2,3-dideoxy-glucuronate N-acetyltransferase: wblC (plu4798).
Step 5: UDP-2,3-diacetamido-2,3-dideoxy-alpha-D-glucuronate <=> UDP-2,3-diacetamido-2,3-dideoxy-alpha-D-mannuronate (R09600, EC 5.1.3.23). Catalysed by UDP-GlcNAc3NAcA epimerase: wblH (plu4804).

## CMP-KDO biosynthesis, ribulose-5P => CMP-KDO (module M00063, complete in this genome)
Step 1: D-Ribulose 5-phosphate => D-Arabinose 5-phosphate. D-Arabinose 5-phosphate <=> D-Ribulose 5-phosphate (R01530, EC 5.3.1.13). Catalysed by arabinose-5-phosphate isomerase: unnamed protein product (plu4036).
Step 2: D-Arabinose 5-phosphate => 3-Deoxy-D-manno-octulosonate 8-phosphate. 3-Deoxy-D-manno-octulosonate 8-phosphate + Orthophosphate <=> Phosphoenolpyruvate + D-Arabinose 5-phosphate + H2O (R03254, EC 2.5.1.55). Catalysed by 2-dehydro-3-deoxyphosphooctonate aldolase (KDO 8-P synthase): kdsA (plu2073).
Step 3: 3-Deoxy-D-manno-octulosonate 8-phosphate => 3-Deoxy-D-manno-octulosonate. 3-Deoxy-D-manno-octulosonate 8-phosphate + H2O <=> 3-Deoxy-D-manno-octulosonate + Orthophosphate (R03350, EC 3.1.3.45). Catalysed by 3-deoxy-D-manno-octulosonate 8-phosphate phosphatase (KDO 8-P phosphatase): unnamed protein product (plu4037).
Step 4: 3-Deoxy-D-manno-octulosonate => CMP-3-deoxy-D-manno-octulosonate. CTP + 3-Deoxy-D-manno-octulosonate <=> Diphosphate + CMP-3-deoxy-D-manno-octulosonate (R03351, EC 2.7.7.38). Catalysed by 3-deoxy-manno-octulosonate cytidylyltransferase (CMP-KDO synthetase): kdsB (plu1634).

## Und-P-alpha-L-Ara4N biosynthesis, UDP-Glc => UDP-L-Ara4FN => Und-P-alpha-L-Ara4N (module M00761, complete in this genome)
Step 1: UDP-glucose => UDP-glucuronate. UDP-glucose + H2O + 2 NAD+ <=> UDP-glucuronate + 2 NADH + 2 H+ (R00286, EC 1.1.1.22). Catalysed by UDPglucose 6-dehydrogenase: unnamed protein product (plu2500).
Step 2: UDP-glucuronate => UDP-L-Ara4O. UDP-glucuronate + NAD+ <=> UDP-L-Ara4O + CO2 + NADH + H+ (R07658, EC 1.1.1.305). Catalysed by UDP-4-amino-4-deoxy-L-arabinose formyltransferase / UDP-glucuronic acid dehydrogenase (UDP-4-keto-hexauronic acid decarboxylating): pbgP3 (plu2658).
Step 3: UDP-L-Ara4O => UDP-L-Ara4N. UDP-L-Ara4O + L-Glutamate <=> UDP-L-Ara4N + 2-Oxoglutarate (R07659, EC 2.6.1.87). Catalysed by UDP-4-amino-4-deoxy-L-arabinose-oxoglutarate aminotransferase: pbgP1 (plu2660).
Step 4: UDP-L-Ara4N => UDP-L-Ara4FN. 10-Formyltetrahydrofolate + UDP-L-Ara4N <=> Tetrahydrofolate + UDP-L-Ara4FN (R07660, EC 2.1.2.13). Catalysed by UDP-4-amino-4-deoxy-L-arabinose formyltransferase / UDP-glucuronic acid dehydrogenase (UDP-4-keto-hexauronic acid decarboxylating): pbgP3.
Step 5: UDP-L-Ara4FN => Undecaprenyl phosphate alpha-L-Ara4FN. UDP-L-Ara4FN + di-trans,poly-cis-Undecaprenyl phosphate <=> Undecaprenyl phosphate alpha-L-Ara4FN + UDP (R07661, EC 2.4.2.53). Catalysed by undecaprenyl-phosphate 4-deoxy-4-formamido-L-arabinose transferase: pbgP2 (plu2659).
Step 6: Undecaprenyl phosphate alpha-L-Ara4FN => Undecaprenyl phosphate alpha-L-Ara4N. Undecaprenyl phosphate alpha-L-Ara4FN + H2O <=> Undecaprenyl phosphate alpha-L-Ara4N + Formate (R07662, EC 3.5.1.-). Catalysed by undecaprenyl phosphate-alpha-L-ara4FN deformylase: pbgP4 (plu2657).

## GDP-DDmanHep biosynthesis, sedoheptulose-7P => GDP-DDmanHep (module M01028, complete in this genome)
Step 1: Sedoheptulose 7-phosphate <=> D-glycero-alpha-D-manno-Heptose 7-phosphate (R09769, EC 5.3.1.28). Catalysed by D-sedoheptulose 7-phosphate isomerase: lcpA, wblX.
Step 2: D-glycero-alpha-D-manno-Heptose 7-phosphate => D-glycero-alpha-D-manno-Heptose 1,7-bisphosphate. D-glycero-alpha-D-manno-Heptose 7-phosphate + ATP <=> D-glycero-alpha-D-manno-Heptose 1,7-bisphosphate + ADP (R09770, EC 2.7.1.168). Catalysed by D-glycero-alpha-D-manno-heptose-7-phosphate kinase: wblW (plu4822).
Step 3: D-glycero-alpha-D-manno-Heptose 1,7-bisphosphate => D-glycero-alpha-D-manno-Heptose 1-phosphate. D-glycero-alpha-D-manno-Heptose 1,7-bisphosphate + H2O <=> D-glycero-alpha-D-manno-Heptose 1-phosphate + Orthophosphate (R09771, EC 3.1.3.83). Catalysed by D-glycero-D-manno-heptose 1,7-bisphosphate phosphatase: unnamed protein product, wblZ.
Step 4: D-glycero-alpha-D-manno-Heptose 1-phosphate => GDP-D-glycero-alpha-D-manno-heptose. D-glycero-alpha-D-manno-Heptose 1-phosphate + GTP <=> GDP-D-glycero-alpha-D-manno-heptose + Diphosphate (R09772, EC 2.7.7.71). Catalysed by D-glycero-alpha-D-manno-heptose 1-phosphate guanylyltransferase: wblY (plu4824).

## dTDP-D-Fuc4NAc biosynthesis, Glc-1P => dTDP-D-Fuc4NAc (module M01025, complete in this genome)
Step 1: D-Glucose 1-phosphate => dTDP-glucose. dTTP + D-Glucose 1-phosphate <=> Diphosphate + dTDP-glucose (R02328, EC 2.7.7.24). Catalysed by glucose-1-phosphate thymidylyltransferase: rffH (plu4657), wblO (plu4811).
Step 2: dTDP-glucose => dTDP-4-oxo-6-deoxy-D-glucose. dTDP-glucose <=> dTDP-4-oxo-6-deoxy-D-glucose + H2O (R06513, EC 4.2.1.46). Catalysed by dTDP-glucose 4,6-dehydratase: rffG (plu4658).
Step 3: dTDP-4-oxo-6-deoxy-D-glucose => dTDP-4-amino-4,6-dideoxy-D-galactose. dTDP-4-amino-4,6-dideoxy-D-galactose + 2-Oxoglutarate <=> dTDP-4-oxo-6-deoxy-D-glucose + L-Glutamate (R04438, EC 2.6.1.59). Catalysed by dTDP-4-amino-4,6-dideoxygalactose transaminase: wecE (plu4655).
Step 4: dTDP-4-amino-4,6-dideoxy-D-galactose => dTDP-4-acetamido-4,6-dideoxy-alpha-D-galactose. Acetyl-CoA + dTDP-4-amino-4,6-dideoxy-D-galactose <=> CoA + dTDP-4-acetamido-4,6-dideoxy-alpha-D-galactose (R10142, EC 2.3.1.210). Catalysed by dTDP-4-amino-4,6-dideoxy-D-galactose acyltransferase: wecD (plu4656).

## UDP-Glc biosynthesis, Glc => UDP-Glc (module M00549, complete in this genome)
Step 1: alpha-D-Glucose => alpha-D-Glucose 6-phosphate. ATP + alpha-D-Glucose <=> ADP + alpha-D-Glucose 6-phosphate (R01786, EC 2.7.1.2). Catalysed by glucokinase: glk (plu1405).
Step 2: alpha-D-Glucose 6-phosphate => D-Glucose 1-phosphate. D-Glucose 1-phosphate <=> alpha-D-Glucose 6-phosphate (R00959, EC 5.4.2.2). Catalysed by phosphoglucomutase: pgm (plu1407).
Step 3: D-Glucose 1-phosphate => UDP-glucose. UTP + D-Glucose 1-phosphate <=> Diphosphate + UDP-glucose (R00289, EC 2.7.7.9). Catalysed by UTP--glucose-1-phosphate uridylyltransferase: galU (plu2501).

## UDP-Gal biosynthesis, Gal => UDP-Gal (module M00554, complete in this genome)
Step 1: alpha-D-Galactose => alpha-D-Galactose 1-phosphate. ATP + alpha-D-Galactose <=> ADP + alpha-D-Galactose 1-phosphate (R01092, EC 2.7.1.6). Catalysed by galactokinase: galK (plu0576).
Step 2: alpha-D-Galactose 1-phosphate => UDP-alpha-D-galactose. UDP-glucose + alpha-D-Galactose 1-phosphate <=> D-Glucose 1-phosphate + UDP-alpha-D-galactose (R00955, EC 2.7.7.12). Catalysed by UDPglucose--hexose-1-phosphate uridylyltransferase: galT (plu0575).

## UDP-ManNAcA biosynthesis, UDP-GlcNAc => UDP-ManNAcA (module M01014, complete in this genome)
Step 1: UDP-N-acetyl-alpha-D-glucosamine <=> UDP-N-acetyl-D-mannosamine (R00420, EC 5.1.3.14). Catalysed by UDP-N-acetylglucosamine 2-epimerase (non-hydrolysing): wecB (plu4660).
Step 2: UDP-N-acetyl-D-mannosamine => UDP-N-acetyl-D-mannosaminouronate. UDP-N-acetyl-D-mannosamine + 2 NAD+ + H2O <=> UDP-N-acetyl-D-mannosaminouronate + 2 NADH + 2 H+ (R03317, EC 1.1.1.336). Catalysed by UDP-N-acetyl-D-mannosaminuronic acid dehydrogenase: wecC (plu4659).

## Further reactions
  UDP-N-acetyl-alpha-D-glucosamine => UDP-2-acetamido-4-dehydro-2,6-dideoxyglucose. UDP-N-acetyl-alpha-D-glucosamine <=> UDP-2-acetamido-4-dehydro-2,6-dideoxyglucose + H2O (R10266, EC 4.2.1.135). Catalysed by UDP-N-acetylglucosamine 4,6-dehydratase: wblM (plu4809).
  D-Fructose 6-phosphate <=> D-Mannose 6-phosphate. D-Mannose 6-phosphate <=> D-Fructose 6-phosphate (R00772, EC 5.3.1.8). Catalysed by mannose-6-phosphate isomerase: manA (plu2360).
  GDP-4-dehydro-6-deoxy-D-mannose => GDP-4-amino-4,6-dideoxy-alpha-D-mannose. GDP-4-amino-4,6-dideoxy-alpha-D-mannose + 2-Oxoglutarate <=> GDP-4-dehydro-6-deoxy-D-mannose + L-Glutamate (R10460, EC 2.6.1.102). Catalysed by perosamine synthetase: unnamed protein product (plu2404).
  1,6-Anhydro-N-acetyl-beta-muramate => N-Acetylmuramic acid 6-phosphate. ATP + 1,6-Anhydro-N-acetyl-beta-muramate + H2O <=> ADP + N-Acetylmuramic acid 6-phosphate (R12755, EC 2.7.1.170). Catalysed by anhydro-N-acetylmuramic acid kinase: unnamed protein product (plu2598).
  UDP-glucuronate <=> UDP-D-galacturonate (R01385, EC 5.1.3.6). Catalysed by UDP-glucuronate 4-epimerase: unnamed protein product (plu2499).
  UDP-glucose <=> UDP-alpha-D-galactose (R00291, EC 5.1.3.2). Catalysed by UDP-glucose 4-epimerase: galE (plu4831).
  alpha-D-Glucose 6-phosphate <=> D-Fructose 6-phosphate (R13199, EC 5.3.1.9). Catalysed by glucose-6-phosphate isomerase: pgi (plu4379).

## Modules complete in this genome
  CMP-KDO biosynthesis, ribulose-5P => CMP-KDO (M00063)
  ADP-LDmanHep biosynthesis, sedoheptulose-7P => ADP-LDmanHep (M00064)
  UDP-Glc biosynthesis, Glc => UDP-Glc (M00549)
  Und-P-alpha-L-Ara4N biosynthesis, UDP-Glc => UDP-L-Ara4FN => Und-P-alpha-L-Ara4N (M00761)
  UDP-Gal biosynthesis, Gal => UDP-Gal (M00554)
  UDP-GlcNAc biosynthesis, prokaryotes, Fru-6P => UDP-GlcNAc (M00909)
  UDP-MurNAc biosynthesis, Fru-6P => UDP-MurNAc (M00995)
  GDP-DDmanHep biosynthesis, sedoheptulose-7P => GDP-DDmanHep (M01028)
  UDP-GlcA/GalA biosynthesis, UDP-Glc => UDP-GlcA => UDP-GalA (M00999)
  UDP-ManNAc3NAcA biosynthesis, UDP-GlcNAc => UDP-ManNAc3NAcA (M01035)
  UDP-ManNAcA biosynthesis, UDP-GlcNAc => UDP-ManNAcA (M01014)
  dTDP-D-Fuc4NAc biosynthesis, Glc-1P => dTDP-D-Fuc4NAc (M01025)
